Pyruvate metabolism in Fusobacterium sp. 4_8
Subsystem of AGORA 1.03 Fusobacterium sp. 4_8, a genome-scale metabolic model of Fusobacterium sp. 4_8. It holds 17 reactions and 20 genes.

1. acetate kinase (ACKr), EC 2.7.2.1, 2.7.2.15
   acetate + ATP <-> Acetyl phosphate + ADP  (cytosol)
   Genes: 469607.5.peg.1294

2. phosphotransacetylase (PTAr), EC 2.3.1.8
   Acetyl-CoA + phosphate <-> Acetyl phosphate + CoA  (cytosol)
   Genes: 469607.5.peg.1293

3. alcohol dehydrogenase (glycerol) (ALCD19), EC 1.1.1.21, 1.1.1.72
   D-Glyceraldehyde + H+ + NADH <-> Glycerol + NAD+  (cytosol)
   Genes: 469607.5.peg.90 or 469607.5.peg.388

4. alcohol dehydrogenase (butanol) (ALCD4), EC 1.1.1, 1.1.1.-
   butanol + NAD+ <-> Butanal + H+ + NADH  (cytosol)

5. Dihydroxyacetone phosphotransferase (DHAPT), EC 2.7.1.121
   glycerone + Phosphoenolpyruvate -> Dihydroxyacetone phosphate + pyruvate  (cytosol)
   Genes: 469607.5.peg.370 or 469607.5.peg.369 or 469607.5.peg.371 or 469607.5.peg.369

6. D-Lactate Dehydrogenase (LDH_D), EC 1.1.1.28
   (R)-lactate + NAD+ <-> H+ + NADH + pyruvate  (cytosol)
   Genes: 469607.5.peg.1518 or 469607.5.peg.1497

7. pyruvate formate lyase (PFL), EC 2.3.1.54
   CoA + pyruvate -> Acetyl-CoA + Formate  (cytosol)
   Genes: 469607.5.peg.1615 or 469607.5.peg.1616

8. Acetyl-CoA:carbon-dioxide ligase (ADP-forming) (ACCOACL)
   Acetyl-CoA + Carboxybiotin-carboxyl-carrier protein -> Holocarboxylase (biotin covalent bound to Lys residue of apoC) + Malonyl-CoA  (cytosol)
   Genes: (469607.5.peg.491 or 469607.5.peg.1760) and (469607.5.peg.491 or 469607.5.peg.1759)

9. Pyruvate-flavodoxin oxidoreductase (EC 1.2.7.-) (POR4)
   Acetyl-CoA + CO2 + Reduced ferredoxin <-> CoA + Oxidized ferredoxin + H+ + pyruvate  (cytosol)
   Genes: 469607.5.peg.1649 or 469607.5.peg.1295

10. Lactaldehyde Dehydrogenase (LCADi), EC 1.2.1.22
   H2O + (S)-lactaldehyde + NAD+ -> 2 H+ + (S)-lactate + NADH  (cytosol)
   Genes: 469607.5.peg.1575

11. L-Lactate dehydrogenase, irreversible (L_LACD)
   2 Ferricytochrome c + (S)-lactate -> 2 Ferrocytochrome C + 2 H+ + pyruvate  (cytosol)
   Genes: 469607.5.peg.1317

12. L-Lactate dehydrogenase (ubiquinone) (L_LACD2), EC 1.1.2.3
   (S)-lactate + Ubiquinone-8 -> pyruvate + Ubiquinol-8  (cytosol)
   Genes: 469607.5.peg.1317

13. L-Lactate dehydrogenase (menaquinone) (L_LACD3), EC 1.1.2.3
   (S)-lactate + Menaquinone 8 -> Menaquinol 8 + pyruvate  (cytosol)
   Genes: 469607.5.peg.1317

14. D-Lactate dehydrogenase irreversible (D_LACD)
   2 Ferricytochrome c + (R)-lactate -> 2 Ferrocytochrome C + 2 H+ + pyruvate  (cytosol)
   Genes: 469607.5.peg.1518 or 469607.5.peg.1497

15. Hydroxyacylglutathione Hydrolase (GLYOX), EC 3.1.2.6
   H2O + (R)-S-lactoylglutathionate(1-) -> Reduced glutathione + H+ + (R)-lactate  (cytosol)
   Genes: 469607.5.peg.1310

16. Lactoylglutathione Lyase (LGTHL), EC 4.4.1.5
   Reduced glutathione + methylglyoxal -> (R)-S-lactoylglutathionate(1-)  (cytosol)
   Genes: 469607.5.peg.597

17. D-lactate dehydrogenase (LDH_D2)
   (R)-lactate + Ubiquinone-8 -> pyruvate + Ubiquinol-8  (cytosol)
   Genes: 469607.5.peg.1518 or 469607.5.peg.1497

Genes: 469607.5.peg.491, 469607.5.peg.1760, 469607.5.peg.1759, 469607.5.peg.1294, 469607.5.peg.90, 469607.5.peg.388, 469607.5.peg.370, 469607.5.peg.369, 469607.5.peg.371, 469607.5.peg.1518, 469607.5.peg.1497, 469607.5.peg.1310, 469607.5.peg.1575, 469607.5.peg.597, 469607.5.peg.1317, 469607.5.peg.1615, 469607.5.peg.1616, 469607.5.peg.1649, 469607.5.peg.1295, 469607.5.peg.1293